blankName (saracardoso/Metabolic_Models): Pantothenate and CoA biosynthesis
Organism: Homo sapiens
19 reactions and 15 genes.

- ATP + pantetheine -> ADP + H+ + phosphopantetheine in the mitochondria. MAR04715 (EC 2.7.1.33, 2.7.1.34), encoded by PANK3 or PANK2 or PANK1 or PANK4. PMID 13163064, 15105273, 15659606.
- ATP + H+ + phosphopantetheine -> dephospho-CoA + PPi in the mitochondria. MAR04734 (EC 2.7.7.3), encoded by COASY. PMID 11923312, 11994049, 13163064, 15893380.
- ATP + dephospho-CoA -> ADP + CoA + H+ in the mitochondria. MAR04058 (EC 2.7.1.24), encoded by COASY. PMID 11923312, 11994049, 13163064, 15893380.
- (R)-4-phosphopantothenoyl-cysteine + ADP + H+ -> ATP + N-pantothenoylcysteine in the mitochondria. MAR04731 (EC 2.7.1.33), encoded by PANK3 or PANK2 or PANK1 or PANK4. PMID 10625688, 13630913, 15105273, 15659606, 16040613. Closed in the default model.
- (R)-4-phosphopantothenoyl-cysteine + H+ -> CO2 + phosphopantetheine in the mitochondria. MAR04733 (EC 4.1.1.36), encoded by PPCDC. PMID 11923312, 13630913, 15893380, 4459135, 6061681. Closed in the default model.
- CoA + H2O -> dephospho-CoA + Pi in the lysosome. MAR07731 (EC 3.1.3.2), encoded by ACP2.
- ATP + dephospho-CoA -> ADP + CoA + H+ in the cytosol. MAR03871 (EC 2.7.1.24), encoded by COASY. PMID 11923312, 11994049, 13163064, 15893380.
- [ACP] + H2O -> apo-[ACP] + H+ + phosphopantetheine in the cytosol. MAR04498 (EC 3.1.4.14), no gene assigned. PMID 220505, 5671058. Closed in the default model.
- apo-[ACP] + CoA -> [ACP] + H+ + PAP in the cytosol. MAR04500 (EC 2.7.8.-), encoded by AASDHPPT. PMID 12815048, 4561013. Closed in the default model.
- ATP + H+ + phosphopantetheine <-> dephospho-CoA + PPi in the cytosol. MAR04727 (EC 2.7.7.3), encoded by COASY. PMID 11923312, 11994049, 13163064, 15893380.
- dephospho-CoA + H2O -> AMP + 2 H+ + phosphopantetheine in the cytosol. MAR04732 (EC 3.6.1.9), encoded by ENPP3 or ENPP1. PMID 11579996, 11946484.
- H2O + phosphopantetheine -> pantetheine + Pi in the cytosol. MAR08792, no gene assigned. Closed in the default model.
- ATP + pantetheine -> ADP + H+ + phosphopantetheine in the cytosol. MAR04714 (EC 2.7.1.33, 2.7.1.34), encoded by PANK3 or PANK2 or PANK1 or PANK4. PMID 13163064, 15105273, 15659606. Closed in the default model.
- H2O + pantetheine <-> cysteamine + pantothenate in the cytosol. MAR04717 (EC 3.5.1.92), encoded by VNN1 or VNN2. PMID 13163064.
- ATP + pantothenate -> ADP + D-4-phosphopantothenate + H+ in the cytosol. MAR04718 (EC 2.7.1.33), encoded by PANK3 or PANK2 or PANK1 or PANK4. PMID 10625688, 11923312, 13630913, 15105273, 15659606, 15893380, 16040613, 17242360, 2995137, 2999132, 4337331, 7084227.
- CTP + cysteine + D-4-phosphopantothenate -> (R)-4-phosphopantothenoyl-cysteine + CMP + H+ + PPi in the cytosol. MAR04723 (EC 6.3.2.5), encoded by PPCS. PMID 11923312, 12906824, 15893380.
- (R)-4-phosphopantothenoyl-cysteine + H+ -> CO2 + phosphopantetheine in the cytosol. MAR04725 (EC 4.1.1.36), encoded by PPCDC. PMID 11923312, 13630913, 15893380, 4459135, 6061681. Closed in the default model.
- (R)-4-phosphopantothenoyl-cysteine + ADP + H+ <-> ATP + N-pantothenoylcysteine in the cytosol. MAR04730 (EC 2.7.1.33), encoded by PANK3 or PANK2 or PANK1 or PANK4. PMID 10625688, 13630913, 15105273, 15659606, 16040613.
- H+ + N-pantothenoylcysteine -> CO2 + pantetheine in the cytosol. MAR04716 (EC 4.1.1.30), encoded by GCDH or SYCE2. PMID 13163064.

Genes: COASY, AASDHPPT, PANK3, PANK2, PANK1, PANK4, GCDH, SYCE2, VNN1, VNN2, PPCS, PPCDC, ENPP3, ENPP1, ACP2